1496.17319.PATRIC.KEGGprot.bhi (csbl/cdifficile_diet_interactions): Butanoate metabolism
Organism: an organism or community that the file does not name
7 reactions and 16 genes.
The model file names no subsystems; reactions are grouped by the subsystem or pathway that their identifiers have in BiGG, VMH, KEGG or MetaCyc, so a group may be only a fragment of its pathway.
The model names genes by KEGG entries, such as cdf:CD630_24250. These are probably homologs, not this organism's own genes.

1. Butanoyl-Coa:Phosphate Butanoyltransferase (rxn00871_c), EC 2.3.1.19
   Phosphate + Butyryl-CoA <-> Butanoylphosphate + CoA  (cytosol)
   Genes: cdf:CD630_24250 or cni:Calni_0776 or cdf:CD630_07150 or cdf:CD630_01120 or ddf:DEFDS_1240

2. Atp:Butanoate 1-Phosphotransferase (rxn01236_c), EC 2.7.2.7
   Butyrate + ATP <-> ADP + Butanoylphosphate  (cytosol)
   Genes: cdf:CD630_24260 or cdf:CD630_23790 or cdf:CD630_01130

3. Succinate-Semialdehyde:Nadp+ Oxidoreductase (Coa-Acylating) (rxn16140_c), EC 1.2.1.76
   NADPH + H+ + Succinyl-CoA <-> 4-Oxobutanoate + NADP + CoA  (cytosol)
   Genes: cdf:CD630_23420

4. 4-Hydroxybutanoate:NAD+ oxidoreductase (rxn38972_c), EC 1.1.1.61, 1.2.1.16
   NADH + H+ + 4-Oxobutanoate <-> NAD + 4-Hydroxybutanoate  (cytosol)
   Genes: cdc:CD196_2181

5. RXN-8889 (rxn25216_c), EC 2.8.3.-
   4-Hydroxybutanoate + Acetyl-CoA <-> 4-Hydroxybutyryl-CoA + Acetate  (cytosol)
   Genes: cdf:CD630_23390 or med:MELS_0437 or ctyk:CTK_C07660

6. Butanoyl-CoA:acetate CoA-transferase (rxn00875_c), EC 2.8.3.8
   Acetate + Butyryl-CoA <-> Acetyl-CoA + Butyrate  (cytosol)
   Genes: cdf:CD630_26780 or cdc:CD196_2518

7. Vinylacetyl-CoA delta3-delta2-isomerase (rxn02171_c), EC 5.3.3.3
   3-Butenoyl-CoA <-> Crotonyl-CoA  (cytosol)
   Genes: cdf:CD630_23410

Genes: cdf:CD630_24250, cni:Calni_0776, cdf:CD630_07150, cdf:CD630_01120, ddf:DEFDS_1240, cdf:CD630_23420, cdf:CD630_23410, cdf:CD630_23390, med:MELS_0437, ctyk:CTK_C07660, cdf:CD630_24260, cdf:CD630_23790, cdf:CD630_01130, cdf:CD630_26780, cdc:CD196_2518, cdc:CD196_2181